One subsystem of Nostoc-punctiforme (paromita98/RECONSTRUCTION-OF-GENOME-SCALE-METABOLIC-MODEL), a genome-scale metabolic model of Nostoc punctiforme: 3 reactions and 3 genes.

1. dTTP:alpha-D-glucose-1-phosphate thymidylyltransferase, EC 2.7.7.24
   Glucose-1-phosphate + TTP <=> PPi + dTDPglucose  (cytosol)

2. dTDPglucose 4,6-hydro-lyase, EC 4.2.1.46
   dTDPglucose => H2O + dTDP-4-oxo-6-deoxy-D-glucose  (cytosol)
   Genes: NC_010628_1_5319991_5321019

3. dTDP-3-amino-3,6-dideoxy-alpha-D-glucopyranose:2-oxoglutarate aminotransferase, EC 2.6.1.89
   L-Glutamate + dTDP-3-oxo-6-deoxy-D-glucose <=> 2-Oxoglutarate + dTDP-3-amino-3,6-dideoxy-D-glucose  (cytosol)
   Genes: NC_010628_1_555700_556806 or NC_010628_1_6710015_6711028

Subsystem: dTDP-alpha-D-mycaminose biosynthesis